Pathway: Biosynthesis of amino acids - Erwinia sp. Ejp617
KEGG pathway erj01230
Organism: Erwinia sp. Ejp617 (Prokaryotes > Bacteria > Enterobacteria > Erwinia)
The steps and any description are KEGG's general ones. This genome's genes are matched to them by orthology.
Class: Pathway map

This map presents a modular architecture of the biosynthesis pathways of twenty amino acids, which may be viewed as consisting of the core part and its extensions. The core part is the KEGG module for conversion of three-carbon compounds from glyceraldehyde-3P to pyruvate, together with the pathways around serine and glycine. This KEGG module is the most conserved one in the KEGG MODULE database and is found in almost all the completely sequenced genomes. The extensions are the pathways containing the reaction modules RM001, RM033, RM032, and RM002 for biosynthesis of branched-chain amino acids (left) and basic amino acids (bottom), and the pathways for biosynthesis of histidine and aromatic amino acids (top right). It is interesting to note that the so-called essential amino acids that cannot be synthesized in human and other organisms generally appear in these extensions. Furthermore, the bottom extension of basic amino acids appears to be most divergent containing multiple pathways for lysine biosynthesis and multiple gene sets for arginine biosynthesis.

## Valine/isoleucine biosynthesis, pyruvate => valine / 2-oxobutanoate => isoleucine (module M00019, complete in this genome)
1) Pyruvate => (S)-2-Acetolactate. (S)-2-Acetolactate + CO2 <=> 2 Pyruvate (R00226, EC 2.2.1.6). Catalysed by acetolactate synthase I/II/III large subunit: ilvI (EJP617_03640), budB (EJP617_11870), ilvG (EJP617_13690); acetolactate synthase I/III small subunit: ilvH (EJP617_03630); acetolactate synthase II small subunit: EJP617_13700.
2) (S)-2-Acetolactate <=> 3-Hydroxy-3-methyl-2-oxobutanoic acid (R05071, EC 1.1.1.86). Catalysed by ketol-acid reductoisomerase: ilvC (EJP617_13750).
3) 3-Hydroxy-3-methyl-2-oxobutanoic acid => (R)-2,3-Dihydroxy-3-methylbutanoate. (R)-2,3-Dihydroxy-3-methylbutanoate + NADP+ <=> 3-Hydroxy-3-methyl-2-oxobutanoic acid + NADPH + H+ (R04440, EC 1.1.1.86). Catalysed by ketol-acid reductoisomerase: ilvC.
- Alternative to steps 2-3: (S)-2-Acetolactate => (R)-2,3-Dihydroxy-3-methylbutanoate. (R)-2,3-Dihydroxy-3-methylbutanoate + NADP+ <=> (S)-2-Acetolactate + NADPH + H+ (R04439, EC 1.1.1.86). Catalysed by ketol-acid reductoisomerase: ilvC.
4) (R)-2,3-Dihydroxy-3-methylbutanoate => 3-Methyl-2-oxobutanoic acid. (R)-2,3-Dihydroxy-3-methylbutanoate <=> 3-Methyl-2-oxobutanoic acid + H2O (R04441, EC 4.2.1.9). Catalysed by dihydroxy-acid dehydratase: ilvD (EJP617_13720).
5) 3-Methyl-2-oxobutanoic acid <=> L-Valine. L-Valine + 2-Oxoglutarate <=> 3-Methyl-2-oxobutanoic acid + L-Glutamate (R01214, EC 2.6.1.42). Catalysed by branched-chain amino acid aminotransferase: ilvE (EJP617_13710), EJP617_32610.
6) New starting compound: 2-Oxobutanoate => (S)-2-Aceto-2-hydroxybutanoate. Pyruvate + 2-Oxobutanoate <=> (S)-2-Aceto-2-hydroxybutanoate + CO2 (R08648, EC 2.2.1.6). Catalysed by acetolactate synthase I/II/III large subunit: ilvI, budB, ilvG; acetolactate synthase I/III small subunit: ilvH; acetolactate synthase II small subunit: EJP617_13700.
7) (S)-2-Aceto-2-hydroxybutanoate <=> (R)-3-Hydroxy-3-methyl-2-oxopentanoate (R05069, EC 1.1.1.86). Catalysed by ketol-acid reductoisomerase: ilvC.
8) (R)-3-Hydroxy-3-methyl-2-oxopentanoate => (R)-2,3-Dihydroxy-3-methylpentanoate. (R)-2,3-Dihydroxy-3-methylpentanoate + NADP+ <=> (R)-3-Hydroxy-3-methyl-2-oxopentanoate + NADPH + H+ (R05068, EC 1.1.1.86). Catalysed by ketol-acid reductoisomerase: ilvC.
9) (R)-2,3-Dihydroxy-3-methylpentanoate => (S)-3-Methyl-2-oxopentanoic acid. (R)-2,3-Dihydroxy-3-methylpentanoate <=> (S)-3-Methyl-2-oxopentanoic acid + H2O (R05070, EC 4.2.1.9). Catalysed by dihydroxy-acid dehydratase: ilvD.
10) (S)-3-Methyl-2-oxopentanoic acid <=> L-Isoleucine. L-Isoleucine + 2-Oxoglutarate <=> (S)-3-Methyl-2-oxopentanoic acid + L-Glutamate (R02199, EC 2.6.1.42). Catalysed by branched-chain amino acid aminotransferase: ilvE, EJP617_32610.

## Lysine biosynthesis, succinyl-DAP pathway, aspartate => lysine (module M00016, complete in this genome)
1) L-Aspartate => 4-Phospho-L-aspartate. ATP + L-Aspartate <=> ADP + 4-Phospho-L-aspartate (R00480, EC 2.7.2.4). Catalysed by aspartate kinase: lysC (EJP617_08220); bifunctional aspartokinase / homoserine dehydrogenase 1: thrA (EJP617_04090); bifunctional aspartokinase / homoserine dehydrogenase 2: metL (EJP617_13160).
2) 4-Phospho-L-aspartate => L-Aspartate 4-semialdehyde. L-Aspartate 4-semialdehyde + Orthophosphate + NADP+ <=> 4-Phospho-L-aspartate + NADPH + H+ (R02291, EC 1.2.1.11). Catalysed by aspartate-semialdehyde dehydrogenase: asd (EJP617_09470).
3) L-Aspartate 4-semialdehyde => (2S,4S)-4-Hydroxy-2,3,4,5-tetrahydrodipicolinate. L-Aspartate 4-semialdehyde + Pyruvate <=> (2S,4S)-4-Hydroxy-2,3,4,5-tetrahydrodipicolinate + H2O (R10147, EC 4.3.3.7). Catalysed by 4-hydroxy-tetrahydrodipicolinate synthase: dapA (EJP617_35960).
4) (2S,4S)-4-Hydroxy-2,3,4,5-tetrahydrodipicolinate => 2,3,4,5-Tetrahydrodipicolinate. 2,3,4,5-Tetrahydrodipicolinate + NAD+ + H2O <=> (2S,4S)-4-Hydroxy-2,3,4,5-tetrahydrodipicolinate + NADH + H+ (R04198, EC 1.17.1.8). Catalysed by 4-hydroxy-tetrahydrodipicolinate reductase: dapB (EJP617_03910). Alternatively: 2,3,4,5-Tetrahydrodipicolinate + NADP+ + H2O <=> (2S,4S)-4-Hydroxy-2,3,4,5-tetrahydrodipicolinate + NADPH + H+ (R04199, EC 1.17.1.8). Catalysed by 4-hydroxy-tetrahydrodipicolinate reductase: dapB.
5) 2,3,4,5-Tetrahydrodipicolinate => N-Succinyl-2-L-amino-6-oxoheptanedioate. Succinyl-CoA + 2,3,4,5-Tetrahydrodipicolinate + H2O <=> CoA + N-Succinyl-2-L-amino-6-oxoheptanedioate (R04365, EC 2.3.1.117). Catalysed by 2,3,4,5-tetrahydropyridine-2,6-dicarboxylate N-succinyltransferase: dapD (EJP617_02220).
6) N-Succinyl-2-L-amino-6-oxoheptanedioate => N-Succinyl-LL-2,6-diaminoheptanedioate. N-Succinyl-LL-2,6-diaminoheptanedioate + 2-Oxoglutarate <=> N-Succinyl-2-L-amino-6-oxoheptanedioate + L-Glutamate (R04475, EC 2.6.1.17). Catalysed by acetylornithine/N-succinyldiaminopimelate aminotransferase: argD (EJP617_08970).
7) N-Succinyl-LL-2,6-diaminoheptanedioate => LL-2,6-Diaminoheptanedioate. N-Succinyl-LL-2,6-diaminoheptanedioate + H2O <=> Succinate + LL-2,6-Diaminoheptanedioate (R02734, EC 3.5.1.18). Catalysed by succinyl-diaminopimelate desuccinylase: dapE (EJP617_35710).
8) LL-2,6-Diaminoheptanedioate <=> meso-2,6-Diaminoheptanedioate (R02735, EC 5.1.1.7). Catalysed by diaminopimelate epimerase: dapF (EJP617_14010).
9) meso-2,6-Diaminoheptanedioate => L-Lysine. meso-2,6-Diaminoheptanedioate <=> L-Lysine + CO2 (R00451, EC 4.1.1.20). Catalysed by diaminopimelate decarboxylase: lysA (EJP617_18150).

## Methionine biosynthesis, aspartate => homoserine => methionine (module M00017, complete in this genome)
1) L-Aspartate => 4-Phospho-L-aspartate. Reaction R00480 (lysC, thrA, metL), as in step 1 of module M00016.
2) 4-Phospho-L-aspartate => L-Aspartate 4-semialdehyde. Reaction R02291 (asd), as in step 2 of module M00016.
3) L-Aspartate 4-semialdehyde => L-Homoserine. L-Homoserine + NAD+ <=> L-Aspartate 4-semialdehyde + NADH + H+ (R01773, EC 1.1.1.3). Catalysed by bifunctional aspartokinase / homoserine dehydrogenase 1: thrA; bifunctional aspartokinase / homoserine dehydrogenase 2: metL. Alternatively: L-Homoserine + NADP+ <=> L-Aspartate 4-semialdehyde + NADPH + H+ (R01775, EC 1.1.1.3). Catalysed by bifunctional aspartokinase / homoserine dehydrogenase 1: thrA; bifunctional aspartokinase / homoserine dehydrogenase 2: metL.
4) L-Homoserine => O-Succinyl-L-homoserine. Succinyl-CoA + L-Homoserine <=> CoA + O-Succinyl-L-homoserine (R01777, EC 2.3.1.46). Catalysed by homoserine O-succinyltransferase/O-acetyltransferase: metA (EJP617_08250).
5) O-Succinyl-L-homoserine => L-Cystathionine. O-Succinyl-L-homoserine + L-Cysteine <=> L-Cystathionine + Succinate (R03260, EC 2.5.1.48). Catalysed by cystathionine gamma-synthase: metB (EJP617_13150).
6) From the product of step 3: L-Homoserine => O-Phospho-L-homoserine. ATP + L-Homoserine <=> ADP + O-Phospho-L-homoserine (R01771, EC 2.7.1.39). Catalysed by homoserine kinase: thrB (EJP617_04080).
7) O-Phospho-L-homoserine => L-Cystathionine. Reaction R13363. No gene is listed for this step.
8) L-Cystathionine => L-Homocysteine. L-Cystathionine + H2O <=> L-Homocysteine + Ammonia + Pyruvate (R01286, EC 4.4.1.13). Catalysed by cysteine-S-conjugate beta-lyase: metC (EJP617_16360); cysteine-S-conjugate beta-lyase: EJP617_31470.
9) L-Homocysteine => L-Methionine. 5-Methyltetrahydropteroyltri-L-glutamate + L-Homocysteine <=> Tetrahydropteroyltri-L-glutamate + L-Methionine (R04405, EC 2.1.1.14). Catalysed by 5-methyltetrahydropteroyltriglutamate--homocysteine methyltransferase: metE (EJP617_14160).

## Histidine biosynthesis, PRPP => histidine (module M00026, complete in this genome)
1) 5-Phospho-alpha-D-ribose 1-diphosphate => 1-(5-Phospho-D-ribosyl)-ATP. 1-(5-Phospho-D-ribosyl)-ATP + Diphosphate <=> ATP + 5-Phospho-alpha-D-ribose 1-diphosphate (R01071, EC 2.4.2.17). Catalysed by ATP phosphoribosyltransferase: hisG (EJP617_32790).
2) 1-(5-Phospho-D-ribosyl)-ATP => Phosphoribosyl-AMP. 1-(5-Phospho-D-ribosyl)-ATP + H2O <=> Phosphoribosyl-AMP + Diphosphate (R04035, EC 3.6.1.31). Catalysed by phosphoribosyl-AMP cyclohydrolase / phosphoribosyl-ATP pyrophosphohydrolase: hisI (EJP617_32860).
3) Phosphoribosyl-AMP => 5-(5-Phospho-D-ribosylaminoformimino)-1-(5-phosphoribosyl)-imidazole-4-carboxamide. Phosphoribosyl-AMP + H2O <=> 5-(5-Phospho-D-ribosylaminoformimino)-1-(5-phosphoribosyl)-imidazole-4-carboxamide (R04037, EC 3.5.4.19). Catalysed by phosphoribosyl-AMP cyclohydrolase / phosphoribosyl-ATP pyrophosphohydrolase: hisI.
4) 5-(5-Phospho-D-ribosylaminoformimino)-1-(5-phosphoribosyl)-imidazole-4-carboxamide <=> N-(5'-Phospho-D-1'-ribulosylformimino)-5-amino-1-(5''-phospho-D-ribosyl)-4-imidazolecarboxamide (R04640, EC 5.3.1.16). Catalysed by phosphoribosylformimino-5-aminoimidazole carboxamide ribotide isomerase: hisA (EJP617_32840).
5) N-(5'-Phospho-D-1'-ribulosylformimino)-5-amino-1-(5''-phospho-D-ribosyl)-4-imidazolecarboxamide => D-erythro-1-(Imidazol-4-yl)glycerol 3-phosphate. N-(5'-Phospho-D-1'-ribulosylformimino)-5-amino-1-(5''-phospho-D-ribosyl)-4-imidazolecarboxamide + L-Glutamine <=> D-erythro-1-(Imidazol-4-yl)glycerol 3-phosphate + 1-(5'-Phosphoribosyl)-5-amino-4-imidazolecarboxamide + L-Glutamate (R04558, EC 4.3.2.10). Catalysed by imidazole glycerol-phosphate synthase subunit HisF: hisF (EJP617_32850); imidazole glycerol-phosphate synthase subunit HisH: hisH (EJP617_32830).
6) D-erythro-1-(Imidazol-4-yl)glycerol 3-phosphate => 3-(Imidazol-4-yl)-2-oxopropyl phosphate. D-erythro-1-(Imidazol-4-yl)glycerol 3-phosphate <=> 3-(Imidazol-4-yl)-2-oxopropyl phosphate + H2O (R03457, EC 4.2.1.19). Catalysed by imidazoleglycerol-phosphate dehydratase / histidinol-phosphatase: hisB (EJP617_32820).
7) 3-(Imidazol-4-yl)-2-oxopropyl phosphate => L-Histidinol phosphate. L-Histidinol phosphate + 2-Oxoglutarate <=> 3-(Imidazol-4-yl)-2-oxopropyl phosphate + L-Glutamate (R03243, EC 2.6.1.9). Catalysed by histidinol-phosphate aminotransferase: hisC (EJP617_32810).
8) L-Histidinol phosphate => L-Histidinol. L-Histidinol phosphate + H2O <=> L-Histidinol + Orthophosphate (R03013, EC 3.1.3.15). Catalysed by imidazoleglycerol-phosphate dehydratase / histidinol-phosphatase: hisB.
9) L-Histidinol => L-Histidinal. L-Histidinol + NAD+ <=> L-Histidinal + NADH + H+ (R03012, EC 1.1.1.23). Catalysed by histidinol dehydrogenase: hisD (EJP617_32800).
10) L-Histidinal => L-Histidine. L-Histidinal + H2O + NAD+ <=> L-Histidine + NADH + H+ (R01163, EC 1.1.1.23). Catalysed by histidinol dehydrogenase: hisD.

## Shikimate pathway, phosphoenolpyruvate + erythrose-4P => chorismate (module M00022, complete in this genome)
1) Phosphoenolpyruvate + D-Erythrose 4-phosphate => 2-Dehydro-3-deoxy-D-arabino-heptonate 7-phosphate. Phosphoenolpyruvate + D-Erythrose 4-phosphate + H2O <=> 2-Dehydro-3-deoxy-D-arabino-heptonate 7-phosphate + Orthophosphate (R01826, EC 2.5.1.54). Catalysed by 3-deoxy-7-phosphoheptulonate synthase: aroF (EJP617_19590), aroG (EJP617_23090).
2) 2-Dehydro-3-deoxy-D-arabino-heptonate 7-phosphate => 3-Dehydroquinate. 2-Dehydro-3-deoxy-D-arabino-heptonate 7-phosphate <=> 3-Dehydroquinate + Orthophosphate (R03083, EC 4.2.3.4). Catalysed by 3-dehydroquinate synthase: aroB (EJP617_09100).
3) 3-Dehydroquinate => 3-Dehydroshikimate. 3-Dehydroquinate <=> 3-Dehydroshikimate + H2O (R03084, EC 4.2.1.10). Catalysed by 3-dehydroquinate dehydratase II: aroQ (EJP617_14490).
4) 3-Dehydroshikimate => Shikimate. Shikimate + NADP+ <=> 3-Dehydroshikimate + NADPH + H+ (R02413, EC 1.1.1.25). Catalysed by shikimate dehydrogenase: aroE (EJP617_08280).
5) Shikimate => Shikimate 3-phosphate. ATP + Shikimate <=> ADP + Shikimate 3-phosphate (R02412, EC 2.7.1.71). Catalysed by shikimate kinase: aroK (EJP617_09110), aroL (EJP617_20530).
6) Shikimate 3-phosphate => 5-O-(1-Carboxyvinyl)-3-phosphoshikimate. Phosphoenolpyruvate + Shikimate 3-phosphate <=> Orthophosphate + 5-O-(1-Carboxyvinyl)-3-phosphoshikimate (R03460, EC 2.5.1.19). Catalysed by 3-phosphoshikimate 1-carboxyvinyltransferase: aroA (EJP617_24460).
7) 5-O-(1-Carboxyvinyl)-3-phosphoshikimate => Chorismate. 5-O-(1-Carboxyvinyl)-3-phosphoshikimate <=> Chorismate + Orthophosphate (R01714, EC 4.2.3.5). Catalysed by chorismate synthase: aroC (EJP617_34840).

## Tryptophan biosynthesis, chorismate => tryptophan (module M00023, complete in this genome)
1) Chorismate => Anthranilate. Chorismate + Ammonia <=> Anthranilate + Pyruvate + H2O (R00985, EC 4.1.3.27). Catalysed by anthranilate synthase component I: trpE (EJP617_30200); anthranilate synthase component II: trpG (EJP617_30210). Alternatively: Chorismate + L-Glutamine <=> Anthranilate + Pyruvate + L-Glutamate (R00986, EC 4.1.3.27). Catalysed by anthranilate synthase component I: trpE; anthranilate synthase component II: trpG.
2) Anthranilate => N-(5-Phospho-D-ribosyl)anthranilate. N-(5-Phospho-D-ribosyl)anthranilate + Diphosphate <=> Anthranilate + 5-Phospho-alpha-D-ribose 1-diphosphate (R01073, EC 2.4.2.18). Catalysed by anthranilate phosphoribosyltransferase: trpD (EJP617_30220).
3) N-(5-Phospho-D-ribosyl)anthranilate <=> 1-(2-Carboxyphenylamino)-1-deoxy-D-ribulose 5-phosphate (R03509, EC 5.3.1.24). Catalysed by indole-3-glycerol phosphate synthase / phosphoribosylanthranilate isomerase: trpC (EJP617_30230).
4) 1-(2-Carboxyphenylamino)-1-deoxy-D-ribulose 5-phosphate => Indoleglycerol phosphate. 1-(2-Carboxyphenylamino)-1-deoxy-D-ribulose 5-phosphate <=> Indoleglycerol phosphate + CO2 + H2O (R03508, EC 4.1.1.48). Catalysed by indole-3-glycerol phosphate synthase / phosphoribosylanthranilate isomerase: trpC.
5) Indoleglycerol phosphate => L-Tryptophan. L-Serine + Indoleglycerol phosphate <=> L-Tryptophan + D-Glyceraldehyde 3-phosphate + H2O (R02722, EC 4.2.1.20). Catalysed by tryptophan synthase alpha chain: trpA (EJP617_30250); tryptophan synthase beta chain: trpB (EJP617_30240).

## Glycolysis, core module involving three-carbon compounds (module M00002, complete in this genome)
1) Glycerone phosphate <=> D-Glyceraldehyde 3-phosphate. D-Glyceraldehyde 3-phosphate <=> Glycerone phosphate (R01015, EC 5.3.1.1). Catalysed by triosephosphate isomerase (TIM): tpiA (EJP617_12880).
2) D-Glyceraldehyde 3-phosphate <=> 3-Phospho-D-glyceroyl phosphate. D-Glyceraldehyde 3-phosphate + Orthophosphate + NAD+ <=> 3-Phospho-D-glyceroyl phosphate + NADH + H+ (R01061, EC 1.2.1.12). Catalysed by glyceraldehyde 3-phosphate dehydrogenase (phosphorylating): gapA (EJP617_30660).
3) 3-Phospho-D-glyceroyl phosphate <=> 3-Phospho-D-glycerate. ATP + 3-Phospho-D-glycerate <=> ADP + 3-Phospho-D-glyceroyl phosphate (R01512, EC 2.7.2.3). Catalysed by phosphoglycerate kinase: pgk (EJP617_17700).
4) 3-Phospho-D-glycerate <=> 2-Phospho-D-glycerate. 2-Phospho-D-glycerate <=> 3-Phospho-D-glycerate (R01518, EC 5.4.2.11). Catalysed by 2,3-bisphosphoglycerate-dependent phosphoglycerate mutase: gpmA (EJP617_23120); 2,3-bisphosphoglycerate-dependent phosphoglycerate mutase: gpmB (EJP617_04150).
5) 2-Phospho-D-glycerate <=> Phosphoenolpyruvate. 2-Phospho-D-glycerate <=> Phosphoenolpyruvate + H2O (R00658, EC 4.2.1.11). Catalysed by enolase 1/2/3: eno (EJP617_18980).
6) Phosphoenolpyruvate => Pyruvate. ATP + Pyruvate <=> ADP + Phosphoenolpyruvate (R00200, EC 2.7.1.40). Catalysed by pyruvate kinase: pykF (EJP617_28190), pykA (EJP617_31270).

## Ornithine biosynthesis, glutamate => ornithine (module M00028, complete in this genome)
1) L-Glutamate => N-Acetyl-L-glutamate. Acetyl-CoA + L-Glutamate <=> CoA + N-Acetyl-L-glutamate (R00259, EC 2.3.1.1). Catalysed by amino-acid N-acetyltransferase: argA (EJP617_18750).
2) N-Acetyl-L-glutamate => N-Acetyl-L-glutamate 5-phosphate. ATP + N-Acetyl-L-glutamate <=> ADP + N-Acetyl-L-glutamate 5-phosphate (R02649, EC 2.7.2.8). Catalysed by acetylglutamate kinase: argB (EJP617_13230).
3) N-Acetyl-L-glutamate 5-phosphate => N-Acetyl-L-glutamate 5-semialdehyde. N-Acetyl-L-glutamate 5-semialdehyde + Orthophosphate + NADP+ <=> N-Acetyl-L-glutamate 5-phosphate + NADPH + H+ (R03443, EC 1.2.1.38). Catalysed by N-acetyl-gamma-glutamyl-phosphate reductase: argC (EJP617_27070).
4) N-Acetyl-L-glutamate 5-semialdehyde => N-Acetylornithine. N-Acetylornithine + 2-Oxoglutarate <=> N-Acetyl-L-glutamate 5-semialdehyde + L-Glutamate (R02283, EC 2.6.1.11). Catalysed by acetylornithine/N-succinyldiaminopimelate aminotransferase: argD.
5) N-Acetylornithine => L-Ornithine. N-Acetylornithine + H2O <=> Acetate + L-Ornithine (R00669, EC 3.5.1.16). Catalysed by acetylornithine deacetylase: argE (EJP617_13220).

## Pentose phosphate pathway, non-oxidative phase, fructose-6P => ribose-5P (module M00007, complete in this genome)
1) D-Fructose 6-phosphate + D-Glyceraldehyde 3-phosphate <=> D-Erythrose 4-phosphate + D-Xylulose 5-phosphate (R01067, EC 2.2.1.1). Catalysed by transketolase: tktA (EJP617_17680), tktA (EJP617_35590).
2) D-Erythrose 4-phosphate + D-Fructose 6-phosphate <=> Sedoheptulose 7-phosphate + D-Glyceraldehyde 3-phosphate. Sedoheptulose 7-phosphate + D-Glyceraldehyde 3-phosphate <=> D-Erythrose 4-phosphate + D-Fructose 6-phosphate (R08575, EC 2.2.1.2). Catalysed by transaldolase: talB (EJP617_04040), talA (EJP617_35580).
3) Sedoheptulose 7-phosphate + D-Glyceraldehyde 3-phosphate <=> D-Ribose 5-phosphate + D-Xylulose 5-phosphate (R01641, EC 2.2.1.1). Catalysed by transketolase: tktA.
4) D-Xylulose 5-phosphate <=> D-Ribulose 5-phosphate. D-Ribulose 5-phosphate <=> D-Xylulose 5-phosphate (R01529, EC 5.1.3.1). Catalysed by ribulose-phosphate 3-epimerase: rpe (EJP617_09070).
5) D-Ribulose 5-phosphate <=> D-Ribose 5-phosphate. D-Ribose 5-phosphate <=> D-Ribulose 5-phosphate (R01056, EC 5.3.1.6). Catalysed by ribose 5-phosphate isomerase A: rpiA (EJP617_17840).

## Serine biosynthesis, glycerate-3P => serine (module M00020, complete in this genome)
1) 3-Phospho-D-glycerate <=> 3-Phosphonooxypyruvate. 3-Phospho-D-glycerate + NAD+ <=> 3-Phosphonooxypyruvate + NADH + H+ (R01513, EC 1.1.1.95). Catalysed by D-3-phosphoglycerate dehydrogenase / 2-oxoglutarate reductase: serA (EJP617_17860).
2) 3-Phosphonooxypyruvate <=> O-Phospho-L-serine. O-Phospho-L-serine + 2-Oxoglutarate <=> 3-Phosphonooxypyruvate + L-Glutamate (R04173, EC 2.6.1.52). Catalysed by phosphoserine aminotransferase: serC (EJP617_24450).
3) O-Phospho-L-serine => L-Serine. O-Phospho-L-serine + H2O <=> L-Serine + Orthophosphate (R00582, EC 3.1.3.3). Catalysed by phosphoserine phosphatase: serB (EJP617_04290).

## Phenylalanine biosynthesis, chorismate => phenylpyruvate => phenylalanine (module M00024, complete in this genome)
1) Chorismate <=> Prephenate (R01715, EC 5.4.99.5). Catalysed by chorismate mutase: EJP617_33330; chorismate mutase / prephenate dehydratase: pheA (EJP617_19620); chorismate mutase / prephenate dehydrogenase: tyrA (EJP617_19600).
2) Prephenate => Phenylpyruvate. Prephenate <=> Phenylpyruvate + H2O + CO2 (R01373, EC 4.2.1.51, 4.2.1.91). Catalysed by cyclohexadienyl dehydratase: pheC (EJP617_16080); chorismate mutase / prephenate dehydratase: pheA.
3) Phenylpyruvate => L-Phenylalanine. L-Phenylalanine + 2-Oxoglutarate <=> Phenylpyruvate + L-Glutamate (R00694, EC 2.6.1.1, 2.6.1.57, 2.6.1.9). Catalysed by aspartate aminotransferase: aspC (EJP617_24640); histidinol-phosphate aminotransferase: hisC; aromatic-amino-acid transaminase: tyrB (EJP617_07930).

## Tyrosine biosynthesis, chorismate => HPP => tyrosine (module M00025, complete in this genome)
1) Chorismate => Prephenate. Reaction R01715 (EJP617_33330, pheA, tyrA), as in step 1 of module M00024.
2) Prephenate => 3-(4-Hydroxyphenyl)pyruvate. Prephenate + NAD+ <=> 3-(4-Hydroxyphenyl)pyruvate + CO2 + NADH + H+ (R01728, EC 1.3.1.12). Catalysed by chorismate mutase / prephenate dehydrogenase: tyrA.
3) 3-(4-Hydroxyphenyl)pyruvate => L-Tyrosine. L-Tyrosine + 2-Oxoglutarate <=> 3-(4-Hydroxyphenyl)pyruvate + L-Glutamate (R00734, EC 2.6.1.1, 2.6.1.57, 2.6.1.9). Catalysed by aspartate aminotransferase: aspC; histidinol-phosphate aminotransferase: hisC; aromatic-amino-acid transaminase: tyrB.

## Citrate cycle, first carbon oxidation, oxaloacetate => 2-oxoglutarate (module M00010, complete in this genome)
1) Oxaloacetate + Acetyl-CoA => Citrate. Citrate + CoA <=> Acetyl-CoA + H2O + Oxaloacetate (R00351, EC 2.3.3.1). Catalysed by citrate synthase: gltA (EJP617_22860).
2) Citrate => Isocitrate. Citrate <=> cis-Aconitate + H2O (R01325, EC 4.2.1.3). Catalysed by aconitate hydratase: acnA (EJP617_30090); aconitate hydratase 2 / 2-methylisocitrate dehydratase: acnB (EJP617_02760). Then: Isocitrate <=> cis-Aconitate + H2O (R01900, EC 4.2.1.3). Catalysed by aconitate hydratase: acnA; aconitate hydratase 2 / 2-methylisocitrate dehydratase: acnB. Alternatively: Citrate <=> Isocitrate (R01324, EC 4.2.1.3). Catalysed by aconitate hydratase: acnA; aconitate hydratase 2 / 2-methylisocitrate dehydratase: acnB.
3) Isocitrate => 2-Oxoglutarate. Isocitrate + NADP+ <=> Oxalosuccinate + NADPH + H+ (R01899, EC 1.1.1.42). Catalysed by isocitrate dehydrogenase: icdA (EJP617_26360). Then: Oxalosuccinate <=> 2-Oxoglutarate + CO2 (R00268, EC 1.1.1.42). Catalysed by isocitrate dehydrogenase: icdA. Alternatively: Isocitrate + NADP+ <=> 2-Oxoglutarate + CO2 + NADPH + H+ (R00267, EC 1.1.1.42). Catalysed by isocitrate dehydrogenase: icdA.

## Proline biosynthesis, glutamate => proline (module M00015, complete in this genome)
1) L-Glutamate => L-Glutamyl 5-phosphate. ATP + L-Glutamate <=> ADP + L-Glutamyl 5-phosphate (R00239, EC 2.7.2.11). Catalysed by glutamate 5-kinase: proB (EJP617_20190).
2) L-Glutamyl 5-phosphate => L-Glutamate 5-semialdehyde. L-Glutamate 5-semialdehyde + Orthophosphate + NADP+ <=> L-Glutamyl 5-phosphate + NADPH + H+ (R03313, EC 1.2.1.41). Catalysed by glutamate-5-semialdehyde dehydrogenase: proA (EJP617_20200).
3) L-Glutamate 5-semialdehyde => (S)-1-Pyrroline-5-carboxylate. L-Glutamate 5-semialdehyde <=> (S)-1-Pyrroline-5-carboxylate + H2O (R03314). Non-enzymatic.
4) (S)-1-Pyrroline-5-carboxylate => L-Proline. L-Proline + NADP+ <=> (S)-1-Pyrroline-5-carboxylate + NADPH + H+ (R01251, EC 1.5.1.2). Catalysed by pyrroline-5-carboxylate reductase: proC (EJP617_20500).

## Arginine biosynthesis, ornithine => arginine (module M00844, complete in this genome)
1) Carbamoyl phosphate + L-Ornithine => L-Citrulline. Carbamoyl phosphate + L-Ornithine <=> Orthophosphate + L-Citrulline (R01398, EC 2.1.3.3). Catalysed by ornithine carbamoyltransferase: argI (EJP617_15420).
2) L-Citrulline + L-Aspartate => N-(L-Arginino)succinate. ATP + L-Citrulline + L-Aspartate <=> AMP + Diphosphate + N-(L-Arginino)succinate (R01954, EC 6.3.4.5). Catalysed by argininosuccinate synthase: argG (EJP617_13240).
3) N-(L-Arginino)succinate => L-Arginine + Fumarate. N-(L-Arginino)succinate <=> Fumarate + L-Arginine (R01086, EC 4.3.2.1). Catalysed by argininosuccinate lyase: argH (EJP617_13250).

## Cysteine biosynthesis, serine => cysteine (module M00021, complete in this genome)
1) L-Serine => O-Acetyl-L-serine. L-Serine + Acetyl-CoA <=> O-Acetyl-L-serine + CoA (R00586, EC 2.3.1.30). Catalysed by serine O-acetyltransferase: cysE (EJP617_12630).
2) O-Acetyl-L-serine + Hydrogen sulfide => L-Cysteine. O-Acetyl-L-serine + Hydrogen sulfide <=> L-Cysteine + Acetate (R00897, EC 2.5.1.47). Catalysed by cysteine synthase: cysK (EJP617_35410).

## Isoleucine biosynthesis, pyruvate => 2-oxobutanoate (module M00535, partly present)
1) Pyruvate => (R)-2-Methylmalate. Reaction R07399. No gene is listed for this step.
2) (R)-2-Methylmalate => 2-Methylmaleate. (R)-2-Methylmalate <=> 2-Methylmaleate + H2O (R03896, EC 4.2.1.35). Catalysed by 3-isopropylmalate/(R)-2-methylmalate dehydratase large subunit: leuC (EJP617_03670); 3-isopropylmalate/(R)-2-methylmalate dehydratase small subunit: leuD (EJP617_03680).
3) 2-Methylmaleate => D-erythro-3-Methylmalate. 2-Methylmaleate + H2O <=> D-erythro-3-Methylmalate (R03898, EC 4.2.1.35). Catalysed by 3-isopropylmalate/(R)-2-methylmalate dehydratase large subunit: leuC; 3-isopropylmalate/(R)-2-methylmalate dehydratase small subunit: leuD.
4) D-erythro-3-Methylmalate => 2-Oxobutanoate. 2-Oxobutanoate + CO2 + NADH + H+ <=> D-erythro-3-Methylmalate + NAD+ (R00994, EC 1.1.1.85). Catalysed by 3-isopropylmalate dehydrogenase: leuB (EJP617_03660).

## Cysteine biosynthesis, methionine => cysteine (module M00609, partly present)
1) L-Methionine => S-Adenosyl-L-methionine. Orthophosphate + Diphosphate + S-Adenosyl-L-methionine <=> ATP + L-Methionine + H2O (R00177, EC 2.5.1.6). Catalysed by S-adenosylmethionine synthetase: metK (EJP617_17610).
2) S-Adenosyl-L-methionine => S-Adenosyl-L-homocysteine. Reaction R10404. No gene is listed for this step.
3) S-Adenosyl-L-homocysteine => S-Ribosyl-L-homocysteine. S-Adenosyl-L-homocysteine + H2O <=> S-Ribosyl-L-homocysteine + Adenine (R00194, EC 3.2.2.9). Catalysed by adenosylhomocysteine nucleosidase: pfs (EJP617_02260).
4) S-Ribosyl-L-homocysteine => L-Homocysteine. S-Ribosyl-L-homocysteine <=> (S)-4,5-Dihydroxypentane-2,3-dione + L-Homocysteine (R01291, EC 4.4.1.21). Catalysed by S-ribosylhomocysteine lyase: luxS (EJP617_19460).
5) L-Homocysteine => L-Cystathionine. Reaction R10305. No gene is listed for this step.
6) L-Cystathionine => L-Cysteine. Reaction R01001. No gene is listed for this step.

## Formaldehyde assimilation, ribulose monophosphate pathway (module M00345, partly present)
1) D-Ribulose 5-phosphate + Formaldehyde <=> D-arabino-Hex-3-ulose 6-phosphate. Reaction R05338. No gene is listed for this step.
2) D-arabino-Hex-3-ulose 6-phosphate <=> D-Fructose 6-phosphate. Reaction R05339. No gene is listed for this step.
3) D-Fructose 6-phosphate <=> D-Fructose 1,6-bisphosphate. ATP + D-Fructose 6-phosphate <=> ADP + D-Fructose 1,6-bisphosphate (R00756, EC 2.7.1.11). Catalysed by 6-phosphofructokinase 1: pfkA (EJP617_12690).
4) D-Fructose 1,6-bisphosphate <=> D-Glyceraldehyde 3-phosphate. D-Fructose 1,6-bisphosphate <=> Glycerone phosphate + D-Glyceraldehyde 3-phosphate (R01068, EC 4.1.2.13). Catalysed by fructose-bisphosphate aldolase, class II: fba (EJP617_17710).

## Further reactions
- N-Acetyl-L-citrulline => L-Citrulline. N-Acetyl-L-citrulline + H2O <=> Acetate + L-Citrulline (R09107, EC 3.5.1.16). Catalysed by acetylornithine deacetylase: argE.
- L-Threonine => 2-Oxobutanoate. L-Threonine <=> 2-Oxobutanoate + Ammonia (R00996, EC 4.3.1.19). Catalysed by threonine dehydratase: ilvA (EJP617_13730).
- O-Phospho-L-homoserine => L-Threonine. O-Phospho-L-homoserine + H2O <=> L-Threonine + Orthophosphate (R01466, EC 4.2.3.1). Catalysed by threonine synthase: thrC (EJP617_04070).
- Prephenate => L-Arogenate. Oxaloacetate + L-Arogenate <=> L-Aspartate + Prephenate (R01731, EC 2.6.1.57). Catalysed by aromatic-amino-acid transaminase: tyrB.
- L-Arogenate => L-Phenylalanine. L-Arogenate <=> L-Phenylalanine + H2O + CO2 (R00691, EC 4.2.1.51, 4.2.1.91). Catalysed by cyclohexadienyl dehydratase: pheC; chorismate mutase / prephenate dehydratase: pheA.
- D-Ribose 5-phosphate => 5-Phospho-alpha-D-ribose 1-diphosphate. ATP + D-Ribose 5-phosphate <=> AMP + 5-Phospho-alpha-D-ribose 1-diphosphate (R01049, EC 2.7.6.1). Catalysed by ribose-phosphate pyrophosphokinase: prsA (EJP617_27470).
- L-Aspartate 4-semialdehyde => L-2,4-Diaminobutanoate. L-Glutamate + L-Aspartate 4-semialdehyde <=> 2-Oxoglutarate + L-2,4-Diaminobutanoate (R06977, EC 2.6.1.76). Catalysed by diaminobutyrate-2-oxoglutarate transaminase: dat (EJP617_16140).
- 3-Methyl-2-oxobutanoic acid => alpha-Isopropylmalate. alpha-Isopropylmalate + CoA <=> Acetyl-CoA + 3-Methyl-2-oxobutanoic acid + H2O (R01213, EC 2.3.3.13). Catalysed by 2-isopropylmalate synthase: leuA (EJP617_03650).
- alpha-Isopropylmalate => (2R,3S)-3-Isopropylmalate. (2R,3S)-3-Isopropylmalate <=> alpha-Isopropylmalate (R10170, EC 4.2.1.33). Catalysed by 3-isopropylmalate/(R)-2-methylmalate dehydratase large subunit: leuC; 3-isopropylmalate/(R)-2-methylmalate dehydratase small subunit: leuD.
- (2R,3S)-3-Isopropylmalate => 4-Methyl-2-oxopentanoate. (2R,3S)-3-Isopropylmalate + NAD+ <=> 4-Methyl-2-oxopentanoate + CO2 + NADH + H+ (R10052, EC 1.1.1.85). Catalysed by 3-isopropylmalate dehydrogenase: leuB.
- L-Aspartate <=> Oxaloacetate. L-Aspartate + 2-Oxoglutarate <=> Oxaloacetate + L-Glutamate (R00355, EC 2.6.1.1). Catalysed by aspartate aminotransferase: aspC.
- L-Aspartate => L-Asparagine. ATP + L-Aspartate + L-Glutamine + H2O <=> AMP + Diphosphate + L-Asparagine + L-Glutamate (R00578, EC 6.3.5.4). Catalysed by asparagine synthase (glutamine-hydrolysing): asnB (EJP617_22590).
- L-Glutamate => L-Glutamine. ATP + L-Glutamate + Ammonia <=> ADP + Orthophosphate + L-Glutamine (R00253, EC 6.3.1.2). Catalysed by glutamine synthetase: glnA (EJP617_12040).
- L-Glutamine => L-Glutamate. 2 L-Glutamate + NADP+ <=> L-Glutamine + 2-Oxoglutarate + NADPH + H+ (R00114, EC 1.4.1.13). Catalysed by glutamate synthase (NADPH) large chain: EJP617_14850.
- L-Threonine <=> Glycine. L-Threonine <=> Glycine + Acetaldehyde (R00751, EC 4.1.2.48). Catalysed by threonine aldolase: EJP617_24250.
- Glycine <=> L-Serine. 5,10-Methylenetetrahydrofolate + Glycine + H2O <=> Tetrahydrofolate + L-Serine (R00945, EC 2.1.2.1). Catalysed by glycine hydroxymethyltransferase: glyA (EJP617_00670).
- L-Serine => Pyruvate. L-Serine <=> Pyruvate + Ammonia (R00220, EC 4.3.1.17, 4.3.1.19). Catalysed by L-serine dehydratase: sdaA (EJP617_30950); threonine dehydratase: ilvA.
- 2-Oxoglutarate <=> L-Glutamate. L-Alanine + 2-Oxoglutarate <=> Pyruvate + L-Glutamate (R00258, EC 2.6.1.2). Catalysed by alanine-synthesizing transaminase: EJP617_34370.
- (S)-1-Pyrroline-5-carboxylate => L-Proline. L-Proline + NAD+ <=> (S)-1-Pyrroline-5-carboxylate + NADH + H+ (R01248, EC 1.5.1.2). Catalysed by pyrroline-5-carboxylate reductase: proC.
- O-Phospho-L-serine => L-Cysteine. O-Phospho-L-serine + Hydrogen sulfide <=> L-Cysteine + Orthophosphate (R07274, EC 2.5.1.47). Catalysed by cysteine synthase: cysK.
- O-Acetyl-L-serine => S-Sulfo-L-cysteine. O-Acetyl-L-serine + Thiosulfate <=> S-Sulfo-L-cysteine + Acetate (R03132, EC 2.5.1.144). Catalysed by S-sulfo-L-cysteine synthase (O-acetyl-L-serine-dependent): cysM (EJP617_35470).
- L-Histidinol => L-Histidine. L-Histidinol + 2 NAD+ + H2O <=> L-Histidine + 2 NADH + 2 H+ (R01158, EC 1.1.1.23). Catalysed by histidinol dehydrogenase: hisD.
- L-Leucine <=> 4-Methyl-2-oxopentanoate. L-Leucine + 2-Oxoglutarate <=> 4-Methyl-2-oxopentanoate + L-Glutamate (R01090, EC 2.6.1.42). Catalysed by branched-chain amino acid aminotransferase: ilvE, EJP617_32610.

## Modules complete in this genome
- Valine/isoleucine biosynthesis, pyruvate => valine / 2-oxobutanoate => isoleucine (M00019)
- Serine biosynthesis, glycerate-3P => serine (M00020)
- Cysteine biosynthesis, serine => cysteine (M00021)
- Shikimate pathway, phosphoenolpyruvate + erythrose-4P => chorismate (M00022)
- Tryptophan biosynthesis, chorismate => tryptophan (M00023)
- Phenylalanine biosynthesis, chorismate => phenylpyruvate => phenylalanine (M00024)
- Tyrosine biosynthesis, chorismate => HPP => tyrosine (M00025)
- Histidine biosynthesis, PRPP => histidine (M00026)
- Ornithine biosynthesis, glutamate => ornithine (M00028)
- Citrate cycle, first carbon oxidation, oxaloacetate => 2-oxoglutarate (M00010)
- Glycolysis, core module involving three-carbon compounds (M00002)
- PRPP biosynthesis, ribose-5P => PRPP (M00005)
- Pentose phosphate pathway, non-oxidative phase, fructose-6P => ribose-5P (M00007)
- Proline biosynthesis, glutamate => proline (M00015)
- Lysine biosynthesis, succinyl-DAP pathway, aspartate => lysine (M00016)
- Methionine biosynthesis, aspartate => homoserine => methionine (M00017)
- Threonine biosynthesis, aspartate => homoserine => threonine (M00018)
- Isoleucine biosynthesis, threonine => 2-oxobutanoate => isoleucine (M00570)
- Leucine biosynthesis, 2-oxoisovalerate => 2-oxoisocaproate (M00432)
- Arginine biosynthesis, ornithine => arginine (M00844)
